ArabidopsisCoreModel (emilpaulitz/PCM): Strigol biosynthesis,MetaCyc:5-deoxystrigol biosynthesis
Organism: Arabidopsis thaliana
3 reactions and 3 genes.

reaction | equation | compartment | EC | gene rule | PMID
beta-carotene 9-cis-all-trans isomerase | beta-Carotene <=> 9-cis-beta-Carotene | chloroplast | 5.2.1.14 | D27 | -
9-cis-beta-carotene:O2 oxidoreductase (9',10'-cleaving) | O2 + 9-cis-beta-Carotene <=> 9-cis-10'-Apo-beta-carotenal + beta-Ionone | chloroplast | 1.13.11.68 | CCD7 | -
9-cis-10'-apo-beta-carotenal:O2 oxidoreductase (14,15-cleaving, carlactone-forming) | 2 O2 + 9-cis-10'-Apo-beta-carotenal <=> Carlactone + (2E,4E,6E)-7-Hydroxy-4-methylhepta-2,4,6-trienal | chloroplast | 1.13.11.69 | CCD8 | -